One subsystem of BU (cumbof/muODE), a genome-scale metabolic model of an organism or community that the file does not name: 9 reactions and 5 genes.

1. ATP:nicotinamide-nucleotide adenylyltransferase, EC 2.7.7.18
   ATP + Nicotinamide ribonucleotide ⇌ NAD + PPi  (cytosol)
   Genes: CP102263_1_3662
   KEGG R00137; MetaNetX MNXR95841

2. L-Aspartic acid:oxygen oxidoreductase (deaminating), EC 1.4.3.16
   H2O + O2 + L-Aspartate → NH3 + Oxaloacetate + H2O2  (cytosol)
   Genes: CP102263_1_940
   KEGG R00357; MetaNetX MNXR96088

3. L-aspartate:oxygen oxidoreductase, EC 1.4.3.16
   O2 + L-Aspartate → H+ + H2O2 + Iminoaspartate  (cytosol)
   Genes: CP102263_1_940
   KEGG R00481; MetaNetX MNXR96094

4. glycerone phosphate:iminosuccinate alkyltransferase (cyclizing), EC 2.5.1.72
   Iminoaspartate + Glycerone-phosphate → 2 H2O + Phosphate + Quinolinate  (cytosol)
   Genes: CP102263_1_953
   KEGG R04292; MetaNetX MNXR103400

5. Nicotinate-nucleotide:pyrophosphate phosphoribosyltransferase (carboxylating), EC 2.4.2.19
   H+ + PRPP + Quinolinate → CO2 + PPi + Nicotinate ribonucleotide  (cytosol)
   Genes: CP102263_1_3259
   KEGG R03348; MetaNetX MNXR101980

6. ATP:nicotinamide-nucleotide adenylyltransferase, EC 2.7.7.18
   ATP + Nicotinate ribonucleotide ⇌ PPi + Deamido-NAD  (cytosol)
   Genes: CP102263_1_3662
   KEGG R03005; MetaNetX MNXR101978

7. deamido-NAD+:ammonia ligase (AMP-forming), EC 6.3.5.1
   ATP + NH3 + Deamido-NAD → 2 H+ + NAD + AMP + PPi  (cytosol)
   Genes: CP102263_1_2219
   KEGG R00189; MetaNetX MNXR101897

8. Deamido-NAD+:L-glutamine amido-ligase (AMP-forming), EC 6.3.5.1
   H2O + ATP + L-Glutamine + Deamido-NAD → 2 H+ + NAD + AMP + L-Glutamate + PPi  (cytosol)
   Genes: CP102263_1_2219
   KEGG R00257; MetaNetX MNXR97678

9. L-aspartate : fumarate oxidoreductase (deaminating), EC 1.4.3.16
   L-Aspartate + Fumarate → H+ + Succinate + Iminoaspartate  (cytosol)
   Genes: CP102263_1_940

Genes: CP102263_1_3662, CP102263_1_2219, CP102263_1_940, CP102263_1_3259, CP102263_1_953

Subsystem: NAD de novo biosynthesis I (from aspartate)